Cardiolipin Biosynthesis CL(13:0/18:0/23:0/i-24:0) (SMP0269911)

Organism: Mus musculus
Category: Metabolite Pathway / Metabolic

Description:
Cardiolipin (CL) is an important component of the inner mitochondrial membrane where it constitutes about 20% of the total lipid composition. It is essential for the optimal function of numerous enzymes that are involved in mitochondrial energy metabolism (Wikipedia). Cardiolipin biosynthesis occurs mainly in the mitochondria, but there also exists an alternative synthesis route for CDP-diacylglycerol that takes place in the endoplasmic reticulum. This second route may supplement this pathway. All membrane-localized enzymes are coloured dark green in the image. First, dihydroxyacetone phosphate (or glycerone phosphate) from glycolysis is used by the cytosolic enzyme glycerol-3-phosphate dehydrogenase [NAD(+)] to synthesize sn-glycerol 3-phosphate. Second, the mitochondrial outer membrane enzyme glycerol-3-phosphate acyltransferase esterifies an acyl-group to the sn-1 position of sn-glycerol 3-phosphate to form 1-acyl-sn-glycerol 3-phosphate (lysophosphatidic acid or LPA). Third, the enzyme 1-acyl-sn-glycerol-3-phosphate acyltransferase converts LPA into phosphatidic acid (PA or 1,2-diacyl-sn-glycerol 3-phosphate) by esterifying an acyl-group to the sn-2 position of the glycerol backbone. PA is then transferred to the inner mitochondrial membrane to continue cardiolipin synthesis. Fourth, magnesium-dependent phosphatidate cytidylyltransferase catalyzes the conversion of PA into CDP-diacylglycerol. Fifth, CDP-diacylglycerol--glycerol-3-phosphate 3-phosphatidyltransferase synthesizes phosphatidylglycerophosphate (PGP). Sixth, phosphatidylglycerophosphatase and protein-tyrosine phosphatase dephosphorylates PGP to form phosphatidylglycerol (PG). Last, cardiolipin synthase catalyzes the synthesis of cardiolipin by transferring a phosphatidyl group from a second CDP-diacylglycerol to PG. It requires a divalent metal cation cofactor.

References:
PMID 3027100, PMID 3755721, PMID 3015943, PMID 1721057, PMID 16682971, PMID 16141072